One subsystem of ModelinRefCondition_mgdg183_9_12_15_c (bgoli/cbmpy-dev), a genome-scale metabolic model of an organism or community that the file does not name: 5 reactions.
The model file names no subsystems; reactions are grouped by the subsystem or pathway that their identifiers have in BiGG, VMH, KEGG or MetaCyc, so a group may be only a fragment of its pathway.

1. D-Lactaldehyde_NAD+ oxidoreductase (glutathione-formylating)
   NAD+ + Reduced glutathione + D-Lactaldehyde ⇌ H+ + NADH + (R)-S-Lactoylglutathione  (cytosol)

2. D-lactate dehydrogenase, EC 1.1.1.28
   NAD+ + D-Lactate ⇌ H+ + NADH + Pyruvate  (cytosol)

3. acetate kinase, EC 2.7.2.1, 2.7.2.15
   ATP + Acetate ⇌ ADP + Acetyl phosphate  (cytosol)

4. phosphotransacetylase, EC 2.3.1.8
   Acetyl-CoA + Phosphate ⇌ CoA + Acetyl phosphate  (cytosol)

5. acetyl-CoA synthetase, EC 6.2.1.1
   ATP + CoA + Acetate → Diphosphate + Acetyl-CoA + AMP  (cytosol)

Subsystem: Pyruvate metabolism